Rectum.out.p_ctg.gfa.seq.fa.len.circular.fa.143 (ParkinsonLab/ChickenGIT_modeling): adenine and adenosine salvage III
Organism: an organism or community that the file does not name
11 reactions and 2 genes.

1. Adenosine:phosphate alpha-D-ribosyltransferase (rxn01138_c0), EC 2.4.2.1
   Phosphate + Adenosine <=> Ribose 1-phosphate + Adenine  (cytosol)
   Genes: Rectum_out_p_ctg_gfa_seq_fa_len_circular_1139362_1140063
   KEGG R01561; MetaNetX MNXR103343

2. Deoxyadenosine:orthophosphate ribosyltransferase (rxn01859_c0), EC 2.4.2.1
   Phosphate + Deoxyadenosine <=> Adenine + deoxyribose-1-phosphate  (cytosol)
   Genes: Rectum_out_p_ctg_gfa_seq_fa_len_circular_1139362_1140063
   KEGG R02557; MetaNetX MNXR103344

3. Deoxyguanosine:orthophosphate ribosyltransferase (rxn01446_c0), EC 2.4.2.2, 2.4.2.4
   Phosphate + Deoxyguanosine <=> deoxyribose-1-phosphate + Guanine  (cytosol)
   Genes: Rectum_out_p_ctg_gfa_seq_fa_len_circular_1139362_1140063 or Rectum_out_p_ctg_gfa_seq_fa_len_circular_237673_238911
   KEGG R01969; MetaNetX MNXR103346

4. guanosine:phosphate alpha-D-ribosyltransferase (rxn01548_c0), EC 2.4.2.1
   Phosphate + Guanosine <=> Ribose 1-phosphate + Guanine  (cytosol)
   Genes: Rectum_out_p_ctg_gfa_seq_fa_len_circular_1139362_1140063
   KEGG R02147; MetaNetX MNXR103345

5. inosine:phosphate alpha-D-ribosyltransferase (rxn01358_c0), EC 2.4.2.1
   Phosphate + Inosine <=> Ribose 1-phosphate + HYXN  (cytosol)
   Genes: Rectum_out_p_ctg_gfa_seq_fa_len_circular_1139362_1140063
   KEGG R01863; MetaNetX MNXR103347

6. Deoxyinosine:orthophosphate ribosyltransferase (rxn01985_c0), EC 2.4.2.2, 2.4.2.4
   Phosphate + Deoxyinosine <=> deoxyribose-1-phosphate + HYXN  (cytosol)
   Genes: Rectum_out_p_ctg_gfa_seq_fa_len_circular_1139362_1140063 or Rectum_out_p_ctg_gfa_seq_fa_len_circular_237673_238911
   KEGG R02748; MetaNetX MNXR103348

7. deoxyuridine:orthophosphate 2-deoxy-D-ribosyltransferase (rxn01799_c0), EC 2.4.2.2, 2.4.2.4
   Phosphate + Deoxyuridine <=> Uracil + deoxyribose-1-phosphate  (cytosol)
   Genes: Rectum_out_p_ctg_gfa_seq_fa_len_circular_1139362_1140063 or Rectum_out_p_ctg_gfa_seq_fa_len_circular_237673_238911
   KEGG R02484; MetaNetX MNXR97818

8. purine-nucleoside:phosphate ribosyltransferase (rxn01684_c0), EC 2.4.2.1
   Phosphate + Nebularine <=> Ribose 1-phosphate + Purine  (cytosol)
   Genes: Rectum_out_p_ctg_gfa_seq_fa_len_circular_1139362_1140063
   KEGG R08368; MetaNetX MNXR103350

9. N-Ribosylnicotinamide:orthophosphate ribosyltransferase (rxn01646_c0), EC 2.4.2.1
   Phosphate + N-Ribosylnicotinamide => H+ + Ribose 1-phosphate + Nicotinamide  (cytosol)
   Genes: Rectum_out_p_ctg_gfa_seq_fa_len_circular_1139362_1140063
   KEGG R02294; MetaNetX MNXR103048

10. Nicotinate D-ribonucleoside:orthophosphate ribosyltransferase (rxn01647_c0), EC 2.4.2.1
   Phosphate + Nicotinate D-ribonucleoside => H+ + Ribose 1-phosphate + Niacin  (cytosol)
   Genes: Rectum_out_p_ctg_gfa_seq_fa_len_circular_1139362_1140063
   KEGG R02295; MetaNetX MNXR102011

11. Xanthosine:orthophosphate ribosyltransferase (rxn01649_c0), EC 2.4.2.1
   Phosphate + Xanthosine => Ribose 1-phosphate + XAN  (cytosol)
   Genes: Rectum_out_p_ctg_gfa_seq_fa_len_circular_1139362_1140063
   KEGG R02297; MetaNetX MNXR103349